D-Alanine metabolism in Azotobacter vinelandii CA
Subsystem of Path2Models BMID000000142427, a genome-scale metabolic model of Azotobacter vinelandii CA. It holds 2 reactions and 2 genes.
The model assigns no subsystems; reactions are grouped by the KEGG pathway of their KEGG reaction, so a group may be only a fragment of its pathway. Arrows are two-way because the pipeline did not curate directions.

1. D-alanine:D-alanine ligase (ADP-forming) (MNXR614_i), EC 6.3.2.4
   H(+) + D-alanyl-D-alanine + ADP + phosphate <-> 2 D-alanine zwitterion + ATP  (intracellular)
   Genes: AvCA_13270

2. alanine racemase (MNXR626_i), EC 5.1.1.1
   D-alanine zwitterion <-> L-alanine zwitterion  (intracellular)
   Genes: AvCA_47960